Pathway: 2-Oxocarboxylic acid metabolism - Alcaligenes sp. NLF5-7
KEGG pathway alcn01210
Organism: Alcaligenes sp. NLF5-7 (Prokaryotes > Bacteria > Betaproteobacteria > Alcaligenes)
Genes are placed on KEGG's reference pathway by orthology. The organism may not use every step.
Only part of this genome's gene assignments is listed here.
Class: Pathway map

## Valine/isoleucine biosynthesis, pyruvate => valine / 2-oxobutanoate => isoleucine (module M00019, complete in this genome)
Step 1: Pyruvate => (S)-2-Acetolactate. (S)-2-Acetolactate + CO2 <=> 2 Pyruvate (R00226, EC 2.2.1.6). Catalysed by acetolactate synthase I/III small subunit: ilvN (MID00_13930).
Step 2: (S)-2-Acetolactate <=> 3-Hydroxy-3-methyl-2-oxobutanoic acid (R05071, EC 1.1.1.86). Catalysed by ketol-acid reductoisomerase: ilvC (MID00_13935).
Step 3: 3-Hydroxy-3-methyl-2-oxobutanoic acid => (R)-2,3-Dihydroxy-3-methylbutanoate. (R)-2,3-Dihydroxy-3-methylbutanoate + NADP+ <=> 3-Hydroxy-3-methyl-2-oxobutanoic acid + NADPH + H+ (R04440, EC 1.1.1.86). Catalysed by ketol-acid reductoisomerase: ilvC.
- Alternative to steps 2-3: (S)-2-Acetolactate => (R)-2,3-Dihydroxy-3-methylbutanoate. (R)-2,3-Dihydroxy-3-methylbutanoate + NADP+ <=> (S)-2-Acetolactate + NADPH + H+ (R04439, EC 1.1.1.86). Catalysed by ketol-acid reductoisomerase: ilvC.
Step 4: (R)-2,3-Dihydroxy-3-methylbutanoate => 3-Methyl-2-oxobutanoic acid. (R)-2,3-Dihydroxy-3-methylbutanoate <=> 3-Methyl-2-oxobutanoic acid + H2O (R04441, EC 4.2.1.9). Catalysed by dihydroxy-acid dehydratase: ilvD (MID00_05845), ilvD (MID00_09240).
Step 5: 3-Methyl-2-oxobutanoic acid <=> L-Valine. Reaction R01214.
Step 6: New starting compound: 2-Oxobutanoate => (S)-2-Aceto-2-hydroxybutanoate. Pyruvate + 2-Oxobutanoate <=> (S)-2-Aceto-2-hydroxybutanoate + CO2 (R08648, EC 2.2.1.6). Catalysed by acetolactate synthase I/III small subunit: ilvN.
Step 7: (S)-2-Aceto-2-hydroxybutanoate <=> (R)-3-Hydroxy-3-methyl-2-oxopentanoate (R05069, EC 1.1.1.86). Catalysed by ketol-acid reductoisomerase: ilvC.
Step 8: (R)-3-Hydroxy-3-methyl-2-oxopentanoate => (R)-2,3-Dihydroxy-3-methylpentanoate. (R)-2,3-Dihydroxy-3-methylpentanoate + NADP+ <=> (R)-3-Hydroxy-3-methyl-2-oxopentanoate + NADPH + H+ (R05068, EC 1.1.1.86). Catalysed by ketol-acid reductoisomerase: ilvC.
Step 9: (R)-2,3-Dihydroxy-3-methylpentanoate => (S)-3-Methyl-2-oxopentanoic acid. (R)-2,3-Dihydroxy-3-methylpentanoate <=> (S)-3-Methyl-2-oxopentanoic acid + H2O (R05070, EC 4.2.1.9). Catalysed by dihydroxy-acid dehydratase: ilvD.
Step 10: (S)-3-Methyl-2-oxopentanoic acid <=> L-Isoleucine. Reaction R02199.

## Citrate cycle, first carbon oxidation, oxaloacetate => 2-oxoglutarate (module M00010, complete in this genome)
Step 1: Oxaloacetate + Acetyl-CoA => Citrate. Citrate + CoA <=> Acetyl-CoA + H2O + Oxaloacetate (R00351, EC 2.3.3.1, 2.3.3.5). Catalysed by citrate synthase: gltA (MID00_01875); 2-methylcitrate synthase: prpC (MID00_01935).
Step 2: Citrate => Isocitrate. Citrate <=> cis-Aconitate + H2O (R01325, EC 4.2.1.3). Catalysed by aconitate hydratase 2 / 2-methylisocitrate dehydratase: acnB (MID00_01950); aconitate hydratase A / 2-methylisocitrate dehydratase: acnA (MID00_00350), acnA (MID00_09185). Then: Isocitrate <=> cis-Aconitate + H2O (R01900, EC 4.2.1.3). Catalysed by aconitate hydratase 2 / 2-methylisocitrate dehydratase: acnB; aconitate hydratase A / 2-methylisocitrate dehydratase: acnA. Alternatively: Citrate <=> Isocitrate (R01324, EC 4.2.1.3). Catalysed by aconitate hydratase 2 / 2-methylisocitrate dehydratase: acnB; aconitate hydratase A / 2-methylisocitrate dehydratase: acnA.
Step 3: Isocitrate => 2-Oxoglutarate. Isocitrate + NADP+ <=> Oxalosuccinate + NADPH + H+ (R01899, EC 1.1.1.42). Catalysed by isocitrate dehydrogenase: icd (MID00_13820). Then: Oxalosuccinate <=> 2-Oxoglutarate + CO2 (R00268, EC 1.1.1.42). Catalysed by isocitrate dehydrogenase: icd. Alternatively: Isocitrate + NADP+ <=> 2-Oxoglutarate + CO2 + NADPH + H+ (R00267, EC 1.1.1.42). Catalysed by isocitrate dehydrogenase: icd.

## Ornithine biosynthesis, glutamate => ornithine (module M00028, complete in this genome)
Step 1: L-Glutamate => N-Acetyl-L-glutamate. Acetyl-CoA + L-Glutamate <=> CoA + N-Acetyl-L-glutamate (R00259, EC 2.3.1.1). Catalysed by glutamate N-acetyltransferase / amino-acid N-acetyltransferase: argJ (MID00_10995); amino-acid N-acetyltransferase: argA (MID00_01405).
Step 2: N-Acetyl-L-glutamate => N-Acetyl-L-glutamate 5-phosphate. ATP + N-Acetyl-L-glutamate <=> ADP + N-Acetyl-L-glutamate 5-phosphate (R02649, EC 2.7.2.8). Catalysed by acetylglutamate kinase: argB (MID00_10290).
Step 3: N-Acetyl-L-glutamate 5-phosphate => N-Acetyl-L-glutamate 5-semialdehyde. N-Acetyl-L-glutamate 5-semialdehyde + Orthophosphate + NADP+ <=> N-Acetyl-L-glutamate 5-phosphate + NADPH + H+ (R03443, EC 1.2.1.38). Catalysed by N-acetyl-gamma-glutamyl-phosphate reductase: argC (MID00_11225).
Step 4: N-Acetyl-L-glutamate 5-semialdehyde => N-Acetylornithine. Reaction R02283.
Step 5: N-Acetylornithine => L-Ornithine. N-Acetylornithine + H2O <=> Acetate + L-Ornithine (R00669, EC 3.5.1.16). Catalysed by acetylornithine deacetylase: argE (MID00_07930), argE (MID00_08025). Alternatively: N-Acetylornithine + L-Glutamate <=> L-Ornithine + N-Acetyl-L-glutamate (R02282, EC 2.3.1.35). Catalysed by glutamate N-acetyltransferase / amino-acid N-acetyltransferase: argJ.

## Leucine biosynthesis, 2-oxoisovalerate => 2-oxoisocaproate (module M00432, complete in this genome)
Step 1: 3-Methyl-2-oxobutanoic acid + Acetyl-CoA => alpha-Isopropylmalate. alpha-Isopropylmalate + CoA <=> Acetyl-CoA + 3-Methyl-2-oxobutanoic acid + H2O (R01213, EC 2.3.3.13). Catalysed by 2-isopropylmalate synthase: leuA (MID00_07290), leuA (MID00_19140).
Step 2: alpha-Isopropylmalate => (2R,3S)-3-Isopropylmalate. alpha-Isopropylmalate <=> 2-Isopropylmaleate + H2O (R03968, EC 4.2.1.33). Catalysed by 3-isopropylmalate/(R)-2-methylmalate dehydratase large subunit: leuC (MID00_07265), leuC (MID00_16725); 3-isopropylmalate/(R)-2-methylmalate dehydratase small subunit: leuD (MID00_07270), leuD (MID00_16730). Then: (2R,3S)-3-Isopropylmalate <=> 2-Isopropylmaleate + H2O (R04001, EC 4.2.1.33). Catalysed by 3-isopropylmalate/(R)-2-methylmalate dehydratase large subunit: leuC; 3-isopropylmalate/(R)-2-methylmalate dehydratase small subunit: leuD.
Step 3: (2R,3S)-3-Isopropylmalate => 4-Methyl-2-oxopentanoate. (2R,3S)-3-Isopropylmalate + NAD+ <=> (2S)-2-Isopropyl-3-oxosuccinate + NADH + H+ (R04426, EC 1.1.1.85). Catalysed by 3-isopropylmalate dehydrogenase: leuB (MID00_16735). Then: 4-Methyl-2-oxopentanoate + CO2 <=> (2S)-2-Isopropyl-3-oxosuccinate (R01652). Non-enzymatic.

## Isoleucine biosynthesis, pyruvate => 2-oxobutanoate (module M00535, partly present)
Step 1: Pyruvate => (R)-2-Methylmalate. Reaction R07399.
Step 2: (R)-2-Methylmalate => 2-Methylmaleate. (R)-2-Methylmalate <=> 2-Methylmaleate + H2O (R03896, EC 4.2.1.35). Catalysed by 3-isopropylmalate/(R)-2-methylmalate dehydratase large subunit: leuC; 3-isopropylmalate/(R)-2-methylmalate dehydratase small subunit: leuD.
Step 3: 2-Methylmaleate => D-erythro-3-Methylmalate. 2-Methylmaleate + H2O <=> D-erythro-3-Methylmalate (R03898, EC 4.2.1.35). Catalysed by 3-isopropylmalate/(R)-2-methylmalate dehydratase large subunit: leuC; 3-isopropylmalate/(R)-2-methylmalate dehydratase small subunit: leuD.
Step 4: D-erythro-3-Methylmalate => 2-Oxobutanoate. 2-Oxobutanoate + CO2 + NADH + H+ <=> D-erythro-3-Methylmalate + NAD+ (R00994, EC 1.1.1.85). Catalysed by 3-isopropylmalate dehydrogenase: leuB.

## Further reactions
- 4-Phospho-L-aspartate => L-Aspartate 4-semialdehyde. L-Aspartate 4-semialdehyde + Orthophosphate + NADP+ <=> 4-Phospho-L-aspartate + NADPH + H+ (R02291, EC 1.2.1.11). Catalysed by aspartate-semialdehyde dehydrogenase: asd (MID00_16740).
- L-Aspartate 4-semialdehyde => L-2,4-Diaminobutanoate. L-Glutamate + L-Aspartate 4-semialdehyde <=> 2-Oxoglutarate + L-2,4-Diaminobutanoate (R06977, EC 2.6.1.76). Catalysed by diaminobutyrate-2-oxoglutarate transaminase: ectB (MID00_14775).
- 2-Oxoglutarate <=> L-Glutamate. L-Alanine + 2-Oxoglutarate <=> Pyruvate + L-Glutamate (R00258, EC 2.6.1.2). Catalysed by alanine-synthesizing transaminase: MID00_15075.
- 2-Oxoglutarate => Succinyl-CoA. 2-Oxoglutarate + CoA + NAD+ <=> Succinyl-CoA + CO2 + NADH + H+ (R08549, EC 1.2.1.105). Catalysed by 2-oxoglutarate dehydrogenase E1 component: MID00_01845; dihydrolipoyl dehydrogenase: MID00_02505, MID00_17115, lpdA (MID00_17165); 2-oxoglutarate dehydrogenase E2 component (dihydrolipoamide succinyltransferase): odhB (MID00_01840).
- 2-Oxoadipate => Glutaryl-CoA. 2-Oxoadipate + CoA + NAD+ <=> Glutaryl-CoA + CO2 + NADH + H+ (R01933, EC 1.2.1.-). Catalysed by dihydrolipoyl dehydrogenase: MID00_02505, MID00_17115, lpdA; 2-oxoglutarate dehydrogenase E2 component (dihydrolipoamide succinyltransferase): odhB.
- 2-Oxoadipate <=> L-2-Aminoadipate. L-2-Aminoadipate + 2-Oxoglutarate <=> 2-Oxoadipate + L-Glutamate (R01939, EC 2.6.1.39). Catalysed by 2-aminoadipate transaminase: MID00_08875.
- Pyruvate => Acetyl-CoA. Pyruvate + CoA + NAD+ <=> Acetyl-CoA + CO2 + NADH + H+ (R00209, EC 1.2.1.104). Catalysed by pyruvate dehydrogenase E1 component: aceE (MID00_17155); dihydrolipoyl dehydrogenase: MID00_02505, MID00_17115, lpdA; pyruvate dehydrogenase E2 component (dihydrolipoyllysine-residue acetyltransferase): aceF (MID00_17160).
- 3-Methyl-2-oxobutanoic acid => 2-Methylpropanoyl-CoA. 3-Methyl-2-oxobutanoic acid + CoA + NAD+ <=> 2-Methylpropanoyl-CoA + CO2 + NADH + H+ (R01210, EC 1.2.1.25). Catalysed by dihydrolipoyl dehydrogenase: MID00_02505, MID00_17115, lpdA.
- (S)-3-Methyl-2-oxopentanoic acid => (S)-2-Methylbutanoyl-CoA. (S)-3-Methyl-2-oxopentanoic acid + CoA + NAD+ <=> (S)-2-Methylbutanoyl-CoA + CO2 + NADH + H+ (R03171, EC 1.2.1.25). Catalysed by dihydrolipoyl dehydrogenase: MID00_02505, MID00_17115, lpdA.
- alpha-Isopropylmalate => (2R,3S)-3-Isopropylmalate. (2R,3S)-3-Isopropylmalate <=> alpha-Isopropylmalate (R10170, EC 4.2.1.33). Catalysed by 3-isopropylmalate/(R)-2-methylmalate dehydratase large subunit: leuC; 3-isopropylmalate/(R)-2-methylmalate dehydratase small subunit: leuD.
- (2R,3S)-3-Isopropylmalate => 4-Methyl-2-oxopentanoate. (2R,3S)-3-Isopropylmalate + NAD+ <=> 4-Methyl-2-oxopentanoate + CO2 + NADH + H+ (R10052, EC 1.1.1.85). Catalysed by 3-isopropylmalate dehydrogenase: leuB.
- 4-Methyl-2-oxopentanoate => 3-Methylbutanoyl-CoA. 4-Methyl-2-oxopentanoate + CoA + NAD+ <=> 3-Methylbutanoyl-CoA + CO2 + NADH + H+ (R01651, EC 1.2.1.25). Catalysed by dihydrolipoyl dehydrogenase: MID00_02505, MID00_17115, lpdA.
- L-Alanine <=> Pyruvate. L-Alanine + Glyoxylate <=> Pyruvate + Glycine (R00369, EC 2.6.1.-). Catalysed by 2-aminoadipate transaminase: MID00_08875.
- 2-(2'-Methylthio)ethylmalic acid <=> 3-(2'-Methylthio)ethylmalic acid (R08620, EC 4.2.1.170). Catalysed by 3-isopropylmalate/(R)-2-methylmalate dehydratase large subunit: leuC.
- 2-(3'-Methylthio)propylmalic acid <=> 3-(3'-Methylthio)propylmalic acid (R08624, EC 4.2.1.170). Catalysed by 3-isopropylmalate/(R)-2-methylmalate dehydratase large subunit: leuC.
- 2-(4'-Methylthio)butylmalic acid <=> 3-(4'-Methylthio)butylmalic acid (R08628, EC 4.2.1.170). Catalysed by 3-isopropylmalate/(R)-2-methylmalate dehydratase large subunit: leuC.
- 2-(5'-Methylthio)pentylmalic acid <=> 3-(5'-Methylthio)pentylmalic acid (R08634, EC 4.2.1.170). Catalysed by 3-isopropylmalate/(R)-2-methylmalate dehydratase large subunit: leuC.
- 2-(6'-Methylthio)hexylmalic acid <=> 3-(6'-Methylthio)hexylmalic acid (R08641, EC 4.2.1.170). Catalysed by 3-isopropylmalate/(R)-2-methylmalate dehydratase large subunit: leuC.
- 2-(7'-Methylthio)heptylmalic acid <=> 3-(7'-Methylthio)heptylmalic acid (R08645, EC 4.2.1.170). Catalysed by 3-isopropylmalate/(R)-2-methylmalate dehydratase large subunit: leuC.

## Modules complete in this genome
- Valine/isoleucine biosynthesis, pyruvate => valine / 2-oxobutanoate => isoleucine (M00019)
- Ornithine biosynthesis, glutamate => ornithine (M00028)
- Ectoine biosynthesis, aspartate => ectoine (M00033)
- Citrate cycle, first carbon oxidation, oxaloacetate => 2-oxoglutarate (M00010)
- Citrate cycle, second carbon oxidation, 2-oxoglutarate => oxaloacetate (M00011)
- Leucine biosynthesis, 2-oxoisovalerate => 2-oxoisocaproate (M00432)
- Pyruvate oxidation, pyruvate => acetyl-CoA (M00307)
